One subsystem of kegg_model (ArnaudBelcour/kegg2bipartitegraph), a genome-scale metabolic model of an organism or community that the file does not name: 81 reactions and 75 genes.

1. S-adenosyl-L-methionine:delta-tocotrienol 5-O-methyltransferase
   S-Adenosyl-L-methionine + delta-Tocotrienol -> S-Adenosyl-L-homocysteine + beta-Tocotrienol  (cytosol)
   Genes: K05928

2. gamma-tocotrienol lyase (decyclizing)
   gamma-Tocotrienol -> 6-Geranylgeranyl-2,3-dimethylbenzene-1,4-diol  (cytosol)
   Genes: K09834

3. (1R,6R)-6-hydroxy-2-succinylcyclohexa-2,4-diene-1-carboxylate hydrolyase (2-succinylbenzoate-forming)
   2-Succinylbenzoate + H2O -> (1R,6R)-6-Hydroxy-2-succinylcyclohexa-2,4-diene-1-carboxylate  (cytosol)
   Genes: K02549 or K14759

4. NADH:phylloquinone oxidoreductase
   Phylloquinone + NADH + H+ -> Phylloquinol + NAD+  (cytosol)
   Genes: K00355 or K03809 or K19267

5. 2-(all-trans-polyprenyl)phenol,NADPH:oxygen oxidoreductase (6-hydroxylating)
   2-Polyprenylphenol + NADPH + H+ + Oxygen -> 2-Polyprenyl-6-hydroxyphenol + NADP+ + H2O  (cytosol)
   Genes: K18800

6. S-adenosyl-L-methionine:2-polyprenyl-6-hydroxyphenol 6-O-methyltransferase;
   2-Polyprenyl-6-hydroxyphenol + S-Adenosyl-L-methionine -> 2-Polyprenyl-6-methoxyphenol + S-Adenosyl-L-homocysteine  (cytosol)
   Genes: K00568

7. R12658
   2-Polyprenyl-6-methoxyphenol + Oxygen -> 2-Methoxy-6-all-trans-polyprenyl-1,4-benzoquinol + H2O  (cytosol)
   Genes: K03185

8. S-adenosyl-L-methionine:2-methoxy-6-all-trans-polyprenyl-1,4-benzoquinol 5-C-methyltransferase
   S-Adenosyl-L-methionine + 2-Methoxy-6-all-trans-polyprenyl-1,4-benzoquinol -> S-Adenosyl-L-homocysteine + 5-Methoxy-2-methyl-3-(all-trans-polyprenyl)benzene-1,4-diol  (cytosol)
   Genes: K03183 or K06127

9. 5-methoxy-2-methyl-3-(all-trans-polyprenyl)benzene-1,4-diol,acceptor:oxygen oxidoreductase (5-hydroxylating)
   5-Methoxy-2-methyl-3-(all-trans-polyprenyl)benzene-1,4-diol + Reduced acceptor + Oxygen -> 3-Demethylubiquinol + Acceptor + H2O  (cytosol)
   Genes: K03184 or K06134

10. prephenate,acceptor:2-(all-trans-polyprenyl)phenol oxidoreductase (6-hydroxylating)
   2-Polyprenylphenol + Prephenate + Acceptor -> 2-Polyprenyl-6-hydroxyphenol + Phenylpyruvate + CO2 + Reduced acceptor  (cytosol)
   Genes: K24844 or K24845

11. 5-methoxy-2-methyl-3-(all-trans-polyprenyl)benzene-1,4-diol,acceptor:2-(all-trans-polyprenyl)phenol oxidoreductase (3-hydroxylating)
   5-Methoxy-2-methyl-3-(all-trans-polyprenyl)benzene-1,4-diol + Prephenate + Acceptor -> 3-Demethylubiquinol + Phenylpyruvate + CO2 + Reduced acceptor  (cytosol)
   Genes: K24844 or K24845

12. S-adenosyl-L-methionine:3-demethylubiquinol 3-O-methyltransferase
   S-Adenosyl-L-methionine + 3-Demethylubiquinol -> S-Adenosyl-L-homocysteine + Ubiquinol  (cytosol)
   Genes: K00568

13. 2-polyprenyl-6-methoxyphenol,acceptor:2-(all-trans-polyprenyl)phenol oxidoreductase (4-hydroxylating)
   2-Polyprenyl-6-methoxyphenol + Prephenate + Acceptor -> 2-Methoxy-6-all-trans-polyprenyl-1,4-benzoquinol + Phenylpyruvate + CO2 + Reduced acceptor  (cytosol)
   Genes: K24844 or K24845

14. R13456
   5-Methoxy-2-methyl-3-(all-trans-polyprenyl)benzene-1,4-diol -> 2-Polyprenyl-3-methyl-6-methoxy-1,4-benzoquinone + 2 H+ + 2 e-  (cytosol)

15. 5-methoxy-2-methyl-3-(all-trans-polyprenyl)benzoquinone,NADH:oxygen oxidoreductase (5-hydroxylating)
   2-Polyprenyl-3-methyl-6-methoxy-1,4-benzoquinone + NADH + Oxygen -> 2-Polyprenyl-3-methyl-5-hydroxy-6-methoxy-1,4-benzoquinone + NAD+ + H2O  (cytosol)
   Genes: K28034

16. S-adenosyl-L-methionine:3-hydroxy-2-methoxy-5-methyl-6-(all-trans-polyprenyl)-1,4-benzoquinone 3-O-methyltransferase
   2-Polyprenyl-3-methyl-5-hydroxy-6-methoxy-1,4-benzoquinone + S-Adenosyl-L-methionine -> Ubiquinone + S-Adenosyl-L-homocysteine  (cytosol)
   Genes: K00591

17. 2-methoxy-6-(all-trans-polyprenyl)phenol,ferredoxin:oxygen oxidoreductase (4-hydroxylating)
   2-Polyprenyl-6-methoxyphenol + 2 Reduced [2Fe-2S] ferredoxin + Oxygen + 2 H+ -> 2-Methoxy-6-all-trans-polyprenyl-1,4-benzoquinol + 2 Oxidized [2Fe-2S] ferredoxin + H2O  (cytosol)
   Genes: K06126

18. trans-cinnamate,[reduced NADPH---hemoprotein reductase]:oxygen oxidoreductase (4-hydroxylating)
   trans-Cinnamate + [Reduced NADPH---hemoprotein reductase] + Oxygen -> 4-Coumarate + [Oxidized NADPH---hemoprotein reductase] + H2O  (cytosol)
   Genes: K00487

19. 4-coumarate:CoA ligase (AMP-forming)
   ATP + 4-Coumarate + CoA -> AMP + Diphosphate + p-Coumaroyl-CoA  (cytosol)
   Genes: K01904

20. R08767
   p-Coumaroyl-CoA + CoA + NAD+ + H2O -> 4-Hydroxybenzoyl-CoA + Acetyl-CoA + NADH + H+  (cytosol)

21. 4-hydroxybenzoyl-CoA hydrolase
   4-Hydroxybenzoyl-CoA + H2O -> 4-Hydroxybenzoate + CoA  (cytosol)
   Genes: K01075

22. UDP-glucose:4-hydroxybenzoate 4-O-beta-D-glucosyltransferase
   UDP-glucose + 4-Hydroxybenzoate -> UDP + 4-(beta-D-Glucosyloxy)benzoate  (cytosol)

23. 4-(beta-D-glucosyloxy)benzoate glucohydrolase
   4-(beta-D-Glucosyloxy)benzoate + H2O -> 4-Hydroxybenzoate + D-Glucose  (cytosol)

24. polyisopentenylpyrolinate:4-hydroxybenzoate nonaprenyltransferase
   all-trans-Polyprenyl diphosphate + 4-Hydroxybenzoate -> 4-Hydroxy-3-polyprenylbenzoate + Diphosphate  (cytosol)
   Genes: K03179 or K06125

25. 4-hydroxy-3-all-trans-polyprenylbenzoate,ferredoxin:oxygen oxidoreductase (5-hydroxylating)
   4-Hydroxy-3-polyprenylbenzoate + 2 Reduced [2Fe-2S] ferredoxin + Oxygen + 2 H+ -> 3,4-Dihydroxy-5-polyprenylbenzoate + 2 Oxidized [2Fe-2S] ferredoxin + H2O  (cytosol)
   Genes: K06126

26. S-adenosyl-L-methionine:3,4-dihydroxy-5-polyprenylbenzoate 3-O-methyltransferase
   3,4-Dihydroxy-5-polyprenylbenzoate + S-Adenosyl-L-methionine -> 3-Methoxy-4-hydroxy-5-polyprenylbenzoate + S-Adenosyl-L-homocysteine  (cytosol)
   Genes: K00591

27. 4-hydroxy-3-methoxy-5-all-trans-polyprenylbenzoate carboxy-lyase
   3-Methoxy-4-hydroxy-5-polyprenylbenzoate -> 2-Polyprenyl-6-methoxyphenol + CO2  (cytosol)
   Genes: K18586

28. chorismate pyruvate-lyase (4-hydroxybenzoate-forming)
   4-Hydroxybenzoate + Pyruvate -> Chorismate  (cytosol)
   Genes: K03181 or K18240

29. chorismate hydro-lyase (3-[(1-carboxyvinyl)oxy]benzoate-forming)
   Chorismate -> 3-[(1-Carboxyvinyl)oxy]benzoate + H2O  (cytosol)
   Genes: K11782

30. S-adenosyl-L-methionine:3-[(1-carboxyvinyl)-oxy]benzoate adenosyltransferase (bicarbonate-hydrolysing, 6-amino-6-deoxyfutalosine-forming)
   S-Adenosyl-L-methionine + 3-[(1-Carboxyvinyl)oxy]benzoate + H2O -> 6-Amino-6-deoxyfutalosine + L-Methionine + HCO3-  (cytosol)
   Genes: K18285

31. 6-amino-6-deoxyfutalosine deaminase
   6-Amino-6-deoxyfutalosine + H2O -> Futalosine + Ammonia  (cytosol)
   Genes: K18286 or K20810

32. futalosine ribohydrolase
   Futalosine + H2O -> Dehypoxanthine futalosine + Hypoxanthine  (cytosol)
   Genes: K11783

33. dehypoxanthine futalosine:S-adenosyl-L-methionine oxidoreductase (cyclizing)
   Dehypoxanthine futalosine + S-Adenosyl-L-methionine -> Cyclic dehypoxanthine futalosine + 5'-Deoxyadenosine + L-Methionine  (cytosol)
   Genes: K11784

34. cyclic dehypoxanthine futalosine lyase (dihydroxyacetone-forming)
   Cyclic dehypoxanthine futalosine -> 1,4-Dihydroxy-6-naphthoate + Glycerone  (cytosol)
   Genes: K11785

35. R08596
   1,4-Dihydroxy-6-naphthoate -> Menaquinone  (cytosol)

36. NADH:menaquinone oxidoreductase
   Menaquinone + H+ + NADH -> Menaquinol + NAD+  (cytosol)
   Genes: K00355 or K03809 or K19267

37. 6-amino-6-deoxyfutalosine ribohydrolase
   6-Amino-6-deoxyfutalosine + H2O -> Dehypoxanthine futalosine + Adenine  (cytosol)
   Genes: K18284

38. chorismate hydroxymutase
   Chorismate -> Isochorismate  (cytosol)
   Genes: K01851 or K02361 or K02552 or K14759

39. 2-succinyl-5-enolpyruvyl-6-hydroxy-3-cyclohexene-1-carboxylate synthase
   Isochorismate + 2-Oxoglutarate -> 2-Succinyl-5-enolpyruvyl-6-hydroxy-3-cyclohexene-1-carboxylate + CO2  (cytosol)
   Genes: K02551 or K14759

40. 2-succinyl-6-hydroxy-2,4-cyclohexadiene-1-carboxylate synthase
   2-Succinyl-5-enolpyruvyl-6-hydroxy-3-cyclohexene-1-carboxylate -> (1R,6R)-6-Hydroxy-2-succinylcyclohexa-2,4-diene-1-carboxylate + Pyruvate  (cytosol)
   Genes: K08680 or K14759

41. geranyl-diphosphate:4-hydroxybenzoate geranyltransferase
   4-Hydroxybenzoate + Geranyl diphosphate -> Geranyl-hydroxybenzoate + Diphosphate  (cytosol)
   Genes: K13565

42. R09041
   Geranyl-hydroxybenzoate -> Geranylhydroquinone  (cytosol)

43. R09045
   Geranylhydroquinone -> Dihydroshikonofuran  (cytosol)

44. R09046
   Dihydroshikonofuran -> Dihydroechinofuran  (cytosol)

45. geranylhydroquinone,[reduced NADPH---hemoprotein reductase]:oxygen oxidoreductase (3''-hydroxylating)
   Geranylhydroquinone + [Reduced NADPH---hemoprotein reductase] + Oxygen -> 3''-Hydroxy-geranylhydroquinone + [Oxidized NADPH---hemoprotein reductase] + H2O  (cytosol)
   Genes: K24441

46. R09043
   3''-Hydroxy-geranylhydroquinone -> Deoxyshikonin  (cytosol)

47. R09044
   Deoxyshikonin -> Shikonin  (cytosol)

48. rxn03754
   2-Succinylbenzoate -> Spirodilactone + H2O  (cytosol)

49. 4-hydroxy-3-polyprenylbenzoate carboxy-lyase
   2-Polyprenylphenol + CO2 -> 4-Hydroxy-3-polyprenylbenzoate  (cytosol)
   Genes: K03182 or K03186

50. (R)-3-(4-hydroxyphenyl)lactate:NADP+ 2-oxidoreductase
   (R)-3-(4-Hydroxyphenyl)lactate + NADP+ -> 3-(4-Hydroxyphenyl)pyruvate + NADPH + H+  (cytosol)
   Genes: K13574 or K18606

51. 4-hydroxyphenylpyruvate:oxygen oxidoreductase (hydroxylating,decarboxylating)
   3-(4-Hydroxyphenyl)pyruvate + Oxygen -> Homogentisate + CO2  (cytosol)
   Genes: K00457

52. geranylgeranyl-diphosphate:homogentisate geranylgeranyltransferase
   Geranylgeranyl diphosphate + Homogentisate -> Diphosphate + 6-Geranylgeranyl-2-methylbenzene-1,4-diol + CO2  (cytosol)
   Genes: K09833

53. S-adenosyl-L-methionine:6-geranylgeranyl-2-methylbenzene-1,4-diol C3-methyltransferase
   S-Adenosyl-L-methionine + 6-Geranylgeranyl-2-methylbenzene-1,4-diol -> S-Adenosyl-L-homocysteine + 6-Geranylgeranyl-2,3-dimethylbenzene-1,4-diol  (cytosol)
   Genes: K12502 or K18534

54. phytyl-diphosphate:homogentisate phytyltransferase (decarboxylating)
   Phytyl diphosphate + Homogentisate -> 2-Methyl-6-phytylquinol + Diphosphate + CO2  (cytosol)
   Genes: K09833

55. S-adenosyl-L-methionine:2-methyl-6-phytyl-1,4-benzoquinol C3-methyltransferase
   2-Methyl-6-phytylquinol + S-Adenosyl-L-methionine -> 2,3-Dimethyl-5-phytylquinol + S-Adenosyl-L-homocysteine  (cytosol)
   Genes: K12502 or K18534

56. gamma-tocopherol lyase (decyclizing)
   2,3-Dimethyl-5-phytylquinol -> gamma-Tocopherol  (cytosol)
   Genes: K09834

57. S-adenosyl-L-methionine:gamma-tocopherol 5-O-methyltransferase
   S-Adenosyl-L-methionine + gamma-Tocopherol -> S-Adenosyl-L-homocysteine + alpha-Tocopherol  (cytosol)
   Genes: K05928

58. delta-tocopherol lyase (decyclizing)
   2-Methyl-6-phytylquinol -> delta-Tocopherol  (cytosol)
   Genes: K09834

59. S-adenosyl-L-methionine:delta-tocopherol 5-O-methyltransferase
   delta-Tocopherol + S-Adenosyl-L-methionine -> beta-Tocopherol + S-Adenosyl-L-homocysteine  (cytosol)
   Genes: K05928

60. rxn07339
   beta-Tocopherol -> alpha-Tocopherol  (cytosol)

61. all-trans-nonaprenyl-diphosphate:homogentisate nonaprenyltransferase (decarboxylating)
   Homogentisate + all-trans-Nonaprenyl diphosphate -> 2-Methyl-6-solanyl-1,4-benzoquinol + Diphosphate + CO2  (cytosol)
   Genes: K12501

62. S-adenosyl-L-methionine:2-methyl-6-solanyl-1,4-benzoquinol C3-methyltransferase
   S-Adenosyl-L-methionine + 2-Methyl-6-solanyl-1,4-benzoquinol -> S-Adenosyl-L-homocysteine + Plastoquinol-9  (cytosol)
   Genes: K12502 or K18534

63. (R)-3-(4-hydroxyphenyl)lactate:NAD+ 2-oxidoreductase
   (R)-3-(4-Hydroxyphenyl)lactate + NAD+ -> 3-(4-Hydroxyphenyl)pyruvate + NADH + H+  (cytosol)
   Genes: K13574 or K18606 or K23109

64. peptidyl-glutamate 4-carboxylase (menaquinone-epoxidizing)
   2,3-Epoxymenaquinone + Gla protein + H2O -> Menaquinol + Gla protein precursor + CO2 + Oxygen  (cytosol)
   Genes: K10106

65. S-adenosyl-L-methionine:gamma-tocotrienol 5-O-methyltransferase
   S-Adenosyl-L-methionine + gamma-Tocotrienol -> S-Adenosyl-L-homocysteine + alpha-Tocotrienol  (cytosol)
   Genes: K05928

66. L-tyrosine:2-oxoglutarate aminotransferase
   L-Tyrosine + 2-Oxoglutarate -> 3-(4-Hydroxyphenyl)pyruvate + L-Glutamate  (cytosol)
   Genes: K00811 or K00812 or K00813 or K00815 or K00817 or K00832 or K00838 or K05821 or K11358 or K14454 or K14455 or K15849

67. 3-(4-hydroxyphenyl)lactate hydro-lyase (4-coumarate-forming)
   (R)-3-(4-Hydroxyphenyl)lactate -> 4-Coumarate + H2O  (cytosol)

68. delta-tocotrienol lyase (decyclizing)
   delta-Tocotrienol -> 6-Geranylgeranyl-2-methylbenzene-1,4-diol  (cytosol)
   Genes: K09834

69. O-succinylbenzoate:CoA ligase (AMP-forming)
   ATP + 2-Succinylbenzoate + CoA -> AMP + Diphosphate + 2-Succinylbenzoyl-CoA  (cytosol)
   Genes: K01911 or K14760

70. 4-(2-carboxyphenyl)-4-oxobutanoyl-CoA dehydratase (cyclizing)
   2-Succinylbenzoyl-CoA -> 1,4-Dihydroxy-2-naphthoyl-CoA + H2O  (cytosol)
   Genes: K01661

71. 1,4-dihydroxy-2-naphthoyl-CoA hydrolase
   1,4-Dihydroxy-2-naphthoyl-CoA + H2O -> 1,4-Dihydroxy-2-naphthoate + CoA  (cytosol)
   Genes: K12073 or K19222

72. all-trans-polyprenyl-diphosphate:1,4-dihydroxy-2-naphthoate polyprenyltransferase
   all-trans-Polyprenyl diphosphate + 1,4-Dihydroxy-2-naphthoate -> Demethylmenaquinol + Diphosphate + CO2  (cytosol)
   Genes: K02548

73. S-adenosyl-L-methione:demethylmenaquinol methyltransferase
   Demethylmenaquinol + S-Adenosyl-L-methionine -> Menaquinol + S-Adenosyl-L-homocysteine  (cytosol)
   Genes: K03183

74. R12254
   1,4-Dihydroxy-2-naphthoate -> 2-Carboxy-1,4-naphthoquinone  (cytosol)

75. phytyl-diphosphate:2-carboxy-1,4-naphthoquinone phytyltransferase
   Phytyl diphosphate + 2-Carboxy-1,4-naphthoquinone -> 2-Phytyl-1,4-naphthoquinone + Diphosphate + CO2  (cytosol)
   Genes: K23094

76. NADPH:demethylphylloquinone oxidoreductase
   2-Phytyl-1,4-naphthoquinone + NADPH + H+ -> Demethylphylloquinol + NADP+  (cytosol)
   Genes: K17872

77. S-adenosyl-L-methionine:2-phytyl-1,4-naphthoquinol C-methyltransferase
   Demethylphylloquinol + S-Adenosyl-L-methionine -> Phylloquinol + S-Adenosyl-L-homocysteine  (cytosol)
   Genes: K23095

78. rxn03755
   2-Succinylbenzoyl-CoA -> Spirodilactone + CoA  (cytosol)

79. phylloquinone:oxidized-dithiothreitol oxidoreductase
   Phylloquinone + Oxidized dithiothreitol + H2O -> Vitamin K1 epoxide + Dithiothreitol  (cytosol)
   Genes: K05357

80. menaquinone:oxidized-dithiothreitol oxidoreductase
   2,3-Epoxymenaquinone + Dithiothreitol -> Menaquinone + Oxidized dithiothreitol + H2O  (cytosol)
   Genes: K05357

81. peptidyl-glutamate 4-carboxylase (2-methyl-3-phytyl-1,4-naphthoquinone-epoxidizing)
   Gla protein + Vitamin K1 epoxide + H2O -> Gla protein precursor + Phylloquinol + CO2 + Oxygen  (cytosol)
   Genes: K10106

Subsystem: Ubiquinone and other terpenoid-quinone biosynthesis